# Peptidoglycan biosynthesis - Pseudomonas fluorescens Pf0-1
KEGG pathway pfo00550
Organism: Pseudomonas fluorescens Pf0-1 (Prokaryotes > Bacteria > other Gammaproteobacteria > Pseudomonas)
Projected from a reference pathway through KEGG orthologs, so not all of it need apply to this organism.
Class: Metabolism > Glycan biosynthesis and metabolism

Peptidoglycan is a macromolecule made of long aminosugar strands cross-linked by short peptides. It forms the cell wall in bacteria surrounding the cytoplasmic membrane. The glycan strands are typically comprised of repeating N-acetylglucosamine (GlcNAc) and N-acetylmuramic acid (MurNAc) disaccharides. Each MurNAc is linked to a peptide of three to five amino acid residues. Disaccharide subunits are first assembled on the cytoplasmic side of the bacterial membrane on a polyisoprenoid anchor (lipid I and II). Polymerization of disaccharide subunits by transglycosylases and cross-linking of glycan strands by transpeptidases occur on the other side of the membrane. Bacterial cell wall biosynthesis inhibitors form a major class of antibiotics.

Reactions:
* UDP-N-acetyl-alpha-D-glucosamine => UDP-N-acetyl-3-(1-carboxyvinyl)-D-glucosamine. Phosphoenolpyruvate + UDP-N-acetyl-alpha-D-glucosamine <=> UDP-N-acetyl-3-(1-carboxyvinyl)-D-glucosamine + Orthophosphate (R00660, EC 2.5.1.7). Catalysed by UDP-N-acetylglucosamine 1-carboxyvinyltransferase: Pfl01_0869.
* UDP-N-acetyl-3-(1-carboxyvinyl)-D-glucosamine => UDP-N-acetylmuramate. UDP-N-acetylmuramate + NAD+ <=> UDP-N-acetyl-3-(1-carboxyvinyl)-D-glucosamine + NADH + H+ (R03191, EC 1.3.1.98). Catalysed by UDP-N-acetylmuramate dehydrogenase: murB (Pfl01_4171).
* UDP-N-acetylmuramate => UDP-N-acetylmuramoyl-L-alanine. ATP + UDP-N-acetylmuramate + L-Alanine <=> ADP + Orthophosphate + UDP-N-acetylmuramoyl-L-alanine (R03193, EC 6.3.2.8). Catalysed by UDP-N-acetylmuramate--alanine ligase: murC (Pfl01_4672).
* UDP-N-acetylmuramoyl-L-alanine => UDP-N-acetylmuramoyl-L-alanyl-D-glutamate. ATP + UDP-N-acetylmuramoyl-L-alanine + D-Glutamate <=> ADP + Orthophosphate + UDP-N-acetylmuramoyl-L-alanyl-D-glutamate (R02783, EC 6.3.2.9). Catalysed by UDP-N-acetylmuramoylalanine--D-glutamate ligase: murD (Pfl01_4675).
* UDP-N-acetylmuramoyl-L-alanyl-gamma-D-glutamyl-L-lysine + D-Alanyl-D-alanine => UDPMurNAc(oyl-L-Ala-D-gamma-Glu-L-Lys-D-Ala-D-Ala). ATP + UDP-N-acetylmuramoyl-L-alanyl-gamma-D-glutamyl-L-lysine + D-Alanyl-D-alanine <=> ADP + Orthophosphate + UDPMurNAc(oyl-L-Ala-D-gamma-Glu-L-Lys-D-Ala-D-Ala) (R04573, EC 6.3.2.10). Catalysed by UDP-N-acetylmuramoyl-tripeptide--D-alanyl-D-alanine ligase: murF (Pfl01_4677).
* UDPMurNAc(oyl-L-Ala-D-gamma-Glu-L-Lys-D-Ala-D-Ala) + di-trans,poly-cis-Undecaprenyl phosphate => MurAc(oyl-L-Ala-D-gamma-Glu-L-Lys-D-Ala-D-Ala)-diphospho-undecaprenol. UDPMurNAc(oyl-L-Ala-D-gamma-Glu-L-Lys-D-Ala-D-Ala) + di-trans,poly-cis-Undecaprenyl phosphate <=> UMP + MurAc(oyl-L-Ala-D-gamma-Glu-L-Lys-D-Ala-D-Ala)-diphospho-undecaprenol (R05629, EC 2.7.8.13). Catalysed by phospho-N-acetylmuramoyl-pentapeptide-transferase: mraY (Pfl01_4676).
* MurAc(oyl-L-Ala-D-gamma-Glu-L-Lys-D-Ala-D-Ala)-diphospho-undecaprenol => Undecaprenyl-diphospho-N-acetylmuramoyl-(N-acetylglucosamine)-L-alanyl-gamma-D-glutamyl-L-lysyl-D-alanyl-D-alanine. MurAc(oyl-L-Ala-D-gamma-Glu-L-Lys-D-Ala-D-Ala)-diphospho-undecaprenol + UDP-N-acetyl-alpha-D-glucosamine <=> Undecaprenyl-diphospho-N-acetylmuramoyl-(N-acetylglucosamine)-L-alanyl-gamma-D-glutamyl-L-lysyl-D-alanyl-D-alanine + UDP (R05662, EC 2.4.1.227). Catalysed by UDP-N-acetylglucosamine--N-acetylmuramyl-(pentapeptide) pyrophosphoryl-undecaprenol N-acetylglucosamine transferase: murG (Pfl01_4673).
* UDP-N-acetylmuramoyl-L-alanyl-D-glutamate => UDP-N-acetylmuramoyl-L-alanyl-gamma-D-glutamyl-meso-2,6-diaminopimelate. ATP + UDP-N-acetylmuramoyl-L-alanyl-D-glutamate + meso-2,6-Diaminoheptanedioate <=> ADP + Orthophosphate + UDP-N-acetylmuramoyl-L-alanyl-gamma-D-glutamyl-meso-2,6-diaminopimelate (R02788, EC 6.3.2.13). Catalysed by UDP-N-acetylmuramoyl-L-alanyl-D-glutamate--2,6-diaminopimelate ligase: murE (Pfl01_4678).
* UDP-N-acetylmuramoyl-L-alanyl-gamma-D-glutamyl-meso-2,6-diaminopimelate + D-Alanyl-D-alanine => UDP-N-acetylmuramoyl-L-alanyl-D-glutamyl-6-carboxy-L-lysyl-D-alanyl-D-alanine. ATP + UDP-N-acetylmuramoyl-L-alanyl-gamma-D-glutamyl-meso-2,6-diaminopimelate + D-Alanyl-D-alanine <=> ADP + Orthophosphate + UDP-N-acetylmuramoyl-L-alanyl-D-glutamyl-6-carboxy-L-lysyl-D-alanyl-D-alanine (R04617, EC 6.3.2.10). Catalysed by UDP-N-acetylmuramoyl-tripeptide--D-alanyl-D-alanine ligase: murF.
* UDP-N-acetylmuramoyl-L-alanyl-D-glutamyl-6-carboxy-L-lysyl-D-alanyl-D-alanine + di-trans,poly-cis-Undecaprenyl phosphate => Undecaprenyl-diphospho-N-acetylmuramoyl-L-alanyl-D-glutamyl-meso-2,6-diaminopimeloyl-D-alanyl-D-alanine. UDP-N-acetylmuramoyl-L-alanyl-D-glutamyl-6-carboxy-L-lysyl-D-alanyl-D-alanine + di-trans,poly-cis-Undecaprenyl phosphate <=> UMP + Undecaprenyl-diphospho-N-acetylmuramoyl-L-alanyl-D-glutamyl-meso-2,6-diaminopimeloyl-D-alanyl-D-alanine (R05630, EC 2.7.8.13). Catalysed by phospho-N-acetylmuramoyl-pentapeptide-transferase: mraY.
* Undecaprenyl-diphospho-N-acetylmuramoyl-L-alanyl-D-glutamyl-meso-2,6-diaminopimeloyl-D-alanyl-D-alanine => Undecaprenyl-diphospho-N-acetylmuramoyl-(N-acetylglucosamine)-L-alanyl-D-glutamyl-meso-2,6-diaminopimeloyl-D-alanyl-D-alanine. Undecaprenyl-diphospho-N-acetylmuramoyl-L-alanyl-D-glutamyl-meso-2,6-diaminopimeloyl-D-alanyl-D-alanine + UDP-N-acetyl-alpha-D-glucosamine <=> Undecaprenyl-diphospho-N-acetylmuramoyl-(N-acetylglucosamine)-L-alanyl-D-glutamyl-meso-2,6-diaminopimeloyl-D-alanyl-D-alanine + UDP (R05032, EC 2.4.1.227). Catalysed by UDP-N-acetylglucosamine--N-acetylmuramyl-(pentapeptide) pyrophosphoryl-undecaprenol N-acetylglucosamine transferase: murG.
* UDP-N-acetyl-3-(1-carboxyvinyl)-D-glucosamine => UDP-N-acetylmuramate. UDP-N-acetylmuramate + NADP+ <=> UDP-N-acetyl-3-(1-carboxyvinyl)-D-glucosamine + NADPH + H+ (R03192, EC 1.3.1.98). Catalysed by UDP-N-acetylmuramate dehydrogenase: murB.
* D-Alanine <=> D-Alanyl-D-alanine. ATP + 2 D-Alanine <=> ADP + Orthophosphate + D-Alanyl-D-alanine (R01150, EC 6.3.2.4). Catalysed by D-alanine-D-alanine ligase: ddlB (Pfl01_4671).
* trans,trans-Farnesyl diphosphate => di-trans,poly-cis-Undecaprenyl diphosphate. trans,trans-Farnesyl diphosphate + 8 Isopentenyl diphosphate <=> di-trans,poly-cis-Undecaprenyl diphosphate + 8 Diphosphate (R06447, EC 2.5.1.31). Catalysed by undecaprenyl diphosphate synthase: Pfl01_1105.
* di-trans,poly-cis-Undecaprenyl diphosphate => di-trans,poly-cis-Undecaprenyl phosphate. di-trans,poly-cis-Undecaprenyl diphosphate + H2O <=> di-trans,poly-cis-Undecaprenyl phosphate + Orthophosphate (R05627, EC 3.6.1.27). Catalysed by undecaprenyl-diphosphatase: Pfl01_2602, uppP (Pfl01_3826).

Other genes on the map:
* mtgA (Pfl01_5333): monofunctional biosynthetic peptidoglycan transglycosylase [K03814; EC 2.4.99.28]
* Pfl01_0404: putative penicillin-binding protein 1A [K05366; EC 2.4.99.28, 3.4.16.4]
* mrcB (Pfl01_4792): penicillin-binding protein 1B [K05365; EC 2.4.99.28, 3.4.16.4]
* mrdA (Pfl01_3903): cell elongation-specific peptidoglycan D,D-transpeptidase [K05515; EC 3.4.16.4]
* mrdA (Pfl01_4970): cell elongation-specific peptidoglycan D,D-transpeptidase [K05515; EC 3.4.16.4]
* ftsI (Pfl01_4679): putative peptidoglycan glycosyltransferase, cell division-realted protein [K03587; EC 3.4.16.4]
* dacC (Pfl01_4966): putative cell division-related protein [K07258; EC 3.4.16.4]
* Pfl01_1790: family S13 unassigned peptidase [K07259; EC 3.4.16.4, 3.4.21.-]
